Fischerella-sp-NIES-3754 (paromita98/RECONSTRUCTION-OF-GENOME-SCALE-METABOLIC-MODEL): oleate beta-oxidation (thioesterase-dependent, yeast)
Organism: an organism or community that the file does not name
5 reactions and 1 gene.

1. 3-cis-Dodecenoyl-CoA delta3-cis-delta2-trans-isomerase (rxn02869_c0), EC 5.3.3.8
   (3Z)-Dodecenoyl-CoA <=> H+ + (2E)-Dodecenoyl-CoA  (cytosol)
   Genes: NZ_AP017305_1_1970422_1968056

2. cis,cis-3,6-Dodecadienoyl-CoA delta3-cis-delta2-trans-isomerase (rxn03254_c0), EC 5.3.3.8
   cis,cis-3,6-Dodecadienoyl-CoA <=> trans,cis-Lauro-2,6-dienoyl-CoA  (cytosol)
   Genes: NZ_AP017305_1_1970422_1968056

3. hexadecenoyl-coa cis-trans isomerization (rxn08706_c0), EC 5.3.3.8
   Hexadecenoyl-CoA => H+ + (2E)-Hexadecenoyl-CoA  (cytosol)
   Genes: NZ_AP017305_1_1970422_1968056

4. Octadecenoyl-coa cis-trans isomerization (rxn09038_c0), EC 5.3.3.8
   Octadecenoyl-CoA => (2E)-Octadecenoyl-CoA  (cytosol)
   Genes: NZ_AP017305_1_1970422_1968056

5. tetradecenoyl-coa cis-trans isomerization (rxn09288_c0), EC 5.3.3.8
   Tetradecenoyl-CoA => H+ + (2E)-Tetradecenoyl-CoA  (cytosol)
   Genes: NZ_AP017305_1_1970422_1968056